# Cardiolipin Biosynthesis CL(18:2(9Z,12Z)/18:2(9Z,12Z)/20:4(5Z,8Z,11Z,14Z)/18:2(9Z,12Z)) (SMP0094887, PW095908)

Organism: Rattus norvegicus
Category: Metabolic

## Description
Cardiolipin (CL) is an important component of the inner mitochondrial membrane where it constitutes about 20% of the total lipid composition. It is essential for the optimal function of numerous enzymes that are involved in mitochondrial energy metabolism (Wikipedia). Cardiolipin biosynthesis occurs mainly in the mitochondria, but there also exists an alternative synthesis route for CDP-diacylglycerol that takes place in the endoplasmic reticulum. This second route may supplement this pathway. All membrane-localized enzymes are coloured dark green in the image. First, dihydroxyacetone phosphate (or glycerone phosphate) from glycolysis is used by the cytosolic enzyme glycerol-3-phosphate dehydrogenase [NAD(+)] to synthesize sn-glycerol 3-phosphate. Second, the mitochondrial outer membrane enzyme glycerol-3-phosphate acyltransferase esterifies an acyl-group to the sn-1 position of sn-glycerol 3-phosphate to form 1-acyl-sn-glycerol 3-phosphate (lysophosphatidic acid or LPA). Third, the enzyme 1-acyl-sn-glycerol-3-phosphate acyltransferase converts LPA into phosphatidic acid (PA or 1,2-diacyl-sn-glycerol 3-phosphate) by esterifying an acyl-group to the sn-2 position of the glycerol backbone. PA is then transferred to the inner mitochondrial membrane to continue cardiolipin synthesis. Fourth, magnesium-dependent phosphatidate cytidylyltransferase catalyzes the conversion of PA into CDP-diacylglycerol. Fifth, CDP-diacylglycerol--glycerol-3-phosphate 3-phosphatidyltransferase synthesizes phosphatidylglycerophosphate (PGP). Sixth, phosphatidylglycerophosphatase and protein-tyrosine phosphatase dephosphorylates PGP to form phosphatidylglycerol (PG). Last, cardiolipin synthase catalyzes the synthesis of cardiolipin by transferring a phosphatidyl group from a second CDP-diacylglycerol to PG. It requires a divalent metal cation cofactor.

## Reactions and transport
1. NADH + Dihydroxyacetone phosphate + Hydrogen Ion => NAD + Glycerol 3-phosphate; enzyme: Glycerol-3-phosphate dehydrogenase [NAD(+)], cytoplasmic (Gpd1l)
2. Linoleoyl-CoA + Glycerol 3-phosphate => Coenzyme A + LPA(18:2(9Z,12Z)/0:0); enzyme: Glycerol-3-phosphate acyltransferase 2, mitochondrial (Gpat2)
3. Linoleoyl-CoA + LPA(18:2(9Z,12Z)/0:0) => Coenzyme A + PA(18:2(9Z,12Z)/18:2(9Z,12Z)); enzyme: 1-acylglycerol-3-phosphate O-acyltransferase 1
4. Transport: PA(18:2(9Z,12Z)/18:2(9Z,12Z)) [Mitochondrial Outer Membrane] => PA(18:2(9Z,12Z)/18:2(9Z,12Z)) [Mitochondrial Inner Membrane]
5. Cytidine triphosphate + PA(18:2(9Z,12Z)/18:2(9Z,12Z)) => CDP-DG(18:2(9Z,12Z)/18:2(9Z,12Z)) + Pyrophosphate; enzyme: Phosphatidate cytidylyltransferase (Cds2); EC 2.7.7.41
6. CDP-DG(18:2(9Z,12Z)/18:2(9Z,12Z)) + Glycerol 3-phosphate => Cytidine monophosphate + PGP(18:2(9Z,12Z)/18:2(9Z,12Z)); enzyme: CDP-diacylglycerol--glycerol-3-phosphate 3-phosphatidyltransferase (Pgs1); EC 2.7.8.5
7. Water + PGP(18:2(9Z,12Z)/18:2(9Z,12Z)) => Phosphate + PG(18:2(9Z,12Z)/18:2(9Z,12Z)); enzyme: Phosphatidylglycerophosphatase and protein-tyrosine phosphatase 1 (Ptpmt1)
8. CDP-DG(20:4(5Z,8Z,11Z,14Z)/18:2(9Z,12Z)) + PG(18:2(9Z,12Z)/18:2(9Z,12Z)) => Cytidine monophosphate + CL(18:2(9Z,12Z)/18:2(9Z,12Z)/20:4(5Z,8Z,11Z,14Z)/18:2(9Z,12Z)); enzyme: Cardiolipin synthase (CMP-forming) (Crls1)

## Linked pathways
Glycolysis via Dihydroxyacetone phosphate

## Proteins
Phosphatidate cytidylyltransferase (Cds2, G3V8W2); Phosphatidylglycerophosphatase and protein-tyrosine phosphatase 1 (Ptpmt1, G3V7B6); CDP-diacylglycerol--glycerol-3-phosphate 3-phosphatidyltransferase (Pgs1, D4A5W8); Cardiolipin synthase (CMP-forming) (Crls1, Q5U2V5); Glycerol-3-phosphate dehydrogenase [NAD(+)] (Gpd1l, D3ZAP9); Glycerol-3-phosphate acyltransferase 2, mitochondrial (Gpat2, D3ZI76); 1-acylglycerol-3-phosphate O-acyltransferase 1

## Metabolites
CDP-DG(18:2(9Z,12Z)/18:2(9Z,12Z)); CDP-DG(20:4(5Z,8Z,11Z,14Z)/18:2(9Z,12Z)); CL(18:2(9Z,12Z)/18:2(9Z,12Z)/20:4(5Z,8Z,11Z,14Z)/18:2(9Z,12Z)); Coenzyme A; Cytidine monophosphate; Cytidine triphosphate; Dihydroxyacetone phosphate; Glycerol 3-phosphate; Hydrogen Ion; LPA(18:2(9Z,12Z)/0:0); Linoleoyl-CoA; NAD; NADH; PA(18:2(9Z,12Z)/18:2(9Z,12Z)); PG(18:2(9Z,12Z)/18:2(9Z,12Z)); PGP(18:2(9Z,12Z)/18:2(9Z,12Z)); Phosphate; Pyrophosphate; Water